A KEGG organism pathway
Organism: Domibacillus sp. DTU_2020_1001157_1_SI_ALB_TIR_016 (Prokaryotes > Bacteria > Bacilli > Domibacillus) (part 1 of 8)
The steps and any description are KEGG's general ones. This genome's genes are matched to them by orthology.

Reaction sequence 1:
(1) Acetyl-[acyl-carrier protein] + Malonyl-[acyl-carrier protein] <=> Acetoacetyl-[acp]. Acetyl-[acyl-carrier protein] + Malonyl-[acyl-carrier protein] <=> Acetoacetyl-[acp] + CO2 + Acyl-carrier protein (R04355, EC 2.3.1.179). Catalysed by 3-oxoacyl-[acyl-carrier-protein] synthase II: fabF (RRU94_17135), RRU94_18405, fabF (RRU94_21385).
(2) Acetoacetyl-[acp] <=> (3R)-3-Hydroxybutanoyl-[acyl-carrier protein]. (3R)-3-Hydroxybutanoyl-[acyl-carrier protein] + NADP+ <=> Acetoacetyl-[acp] + NADPH + H+ (R04533, EC 1.1.1.100). Catalysed by 3-oxoacyl-[acyl-carrier protein] reductase: RRU94_00340, RRU94_02000, RRU94_02665, RRU94_09435, RRU94_09440, RRU94_15590, RRU94_19305, fabG (RRU94_19780).
(3) (3R)-3-Hydroxybutanoyl-[acyl-carrier protein] <=> But-2-enoyl-[acyl-carrier protein]. (3R)-3-Hydroxybutanoyl-[acyl-carrier protein] <=> But-2-enoyl-[acyl-carrier protein] + H2O (R04428, EC 4.2.1.59). Catalysed by 3-hydroxyacyl-[acyl-carrier-protein] dehydratase: fabZ (RRU94_10000).
(4) But-2-enoyl-[acyl-carrier protein] <=> Butyryl-[acp]. Butyryl-[acp] + NAD+ <=> But-2-enoyl-[acyl-carrier protein] + NADH + H+ (R04429, EC 1.3.1.9). Catalysed by enoyl-[acyl-carrier protein] reductase I: fabI (RRU94_05595), fabI (RRU94_21265). Alternatively: Butyryl-[acp] + NADP+ <=> But-2-enoyl-[acyl-carrier protein] + NADPH + H+ (R04430, EC 1.3.1.10, 1.3.1.104). Catalysed by enoyl-[acyl-carrier protein] reductase I: fabI; enoyl-[acyl-carrier protein] reductase III: fabL (RRU94_21925).
(5) Butyryl-[acp] + Malonyl-[acyl-carrier protein] <=> 3-Oxohexanoyl-[acp]. Butyryl-[acp] + Malonyl-[acyl-carrier protein] <=> 3-Oxohexanoyl-[acp] + CO2 + Acyl-carrier protein (R04952, EC 2.3.1.179). Catalysed by 3-oxoacyl-[acyl-carrier-protein] synthase II: fabF, RRU94_18405.
(6) 3-Oxohexanoyl-[acp] <=> (3R)-3-Hydroxyhexanoyl-[acyl-carrier protein]. (3R)-3-Hydroxyhexanoyl-[acyl-carrier protein] + NADP+ <=> 3-Oxohexanoyl-[acp] + NADPH + H+ (R04953, EC 1.1.1.100). Catalysed by 3-oxoacyl-[acyl-carrier protein] reductase: RRU94_00340, RRU94_02000, RRU94_02665, RRU94_09435, RRU94_09440, RRU94_15590, RRU94_19305, fabG.
(7) (3R)-3-Hydroxyhexanoyl-[acyl-carrier protein] <=> trans-Hex-2-enoyl-[acp]. (3R)-3-Hydroxyhexanoyl-[acyl-carrier protein] <=> trans-Hex-2-enoyl-[acp] + H2O (R04954, EC 4.2.1.59). Catalysed by 3-hydroxyacyl-[acyl-carrier-protein] dehydratase: fabZ.
(8) trans-Hex-2-enoyl-[acp] <=> Hexanoyl-[acp]. Hexanoyl-[acp] + NAD+ <=> trans-Hex-2-enoyl-[acp] + NADH + H+ (R04955, EC 1.3.1.9). Catalysed by enoyl-[acyl-carrier protein] reductase I: fabI. Alternatively: Hexanoyl-[acp] + NADP+ <=> trans-Hex-2-enoyl-[acp] + NADPH + H+ (R04956, EC 1.3.1.10, 1.3.1.104). Catalysed by enoyl-[acyl-carrier protein] reductase I: fabI; enoyl-[acyl-carrier protein] reductase III: fabL.
(9) Hexanoyl-[acp] + Malonyl-[acyl-carrier protein] <=> 3-Oxooctanoyl-[acp]. Hexanoyl-[acp] + Malonyl-[acyl-carrier protein] <=> 3-Oxooctanoyl-[acp] + CO2 + Acyl-carrier protein (R04957, EC 2.3.1.179). Catalysed by 3-oxoacyl-[acyl-carrier-protein] synthase II: fabF, RRU94_18405.
(10) 3-Oxooctanoyl-[acp] <=> (3R)-3-Hydroxyoctanoyl-[acyl-carrier protein]. (3R)-3-Hydroxyoctanoyl-[acyl-carrier protein] + NADP+ <=> 3-Oxooctanoyl-[acp] + NADPH + H+ (R04536, EC 1.1.1.100). Catalysed by 3-oxoacyl-[acyl-carrier protein] reductase: RRU94_00340, RRU94_02000, RRU94_02665, RRU94_09435, RRU94_09440, RRU94_15590, RRU94_19305, fabG.
(11) (3R)-3-Hydroxyoctanoyl-[acyl-carrier protein] <=> trans-Oct-2-enoyl-[acp]. (3R)-3-Hydroxyoctanoyl-[acyl-carrier protein] <=> trans-Oct-2-enoyl-[acp] + H2O (R04537, EC 4.2.1.59). Catalysed by 3-hydroxyacyl-[acyl-carrier-protein] dehydratase: fabZ.
(12) trans-Oct-2-enoyl-[acp] <=> Octanoyl-[acp]. Octanoyl-[acp] + NAD+ <=> trans-Oct-2-enoyl-[acp] + NADH + H+ (R04958, EC 1.3.1.9). Catalysed by enoyl-[acyl-carrier protein] reductase I: fabI. Alternatively: Octanoyl-[acp] + NADP+ <=> trans-Oct-2-enoyl-[acp] + NADPH + H+ (R04959, EC 1.3.1.10, 1.3.1.104). Catalysed by enoyl-[acyl-carrier protein] reductase I: fabI; enoyl-[acyl-carrier protein] reductase III: fabL.
(13) Octanoyl-[acp] + Malonyl-[acyl-carrier protein] <=> 3-Oxodecanoyl-[acp]. Octanoyl-[acp] + Malonyl-[acyl-carrier protein] <=> 3-Oxodecanoyl-[acp] + CO2 + Acyl-carrier protein (R04960, EC 2.3.1.179). Catalysed by 3-oxoacyl-[acyl-carrier-protein] synthase II: fabF, RRU94_18405.
(14) 3-Oxodecanoyl-[acp] <=> (3R)-3-Hydroxydecanoyl-[acyl-carrier protein]. (3R)-3-Hydroxydecanoyl-[acyl-carrier protein] + NADP+ <=> 3-Oxodecanoyl-[acp] + NADPH (R04534, EC 1.1.1.100). Catalysed by 3-oxoacyl-[acyl-carrier protein] reductase: RRU94_00340, RRU94_02000, RRU94_02665, RRU94_09435, RRU94_09440, RRU94_15590, RRU94_19305, fabG.
(15) (3R)-3-Hydroxydecanoyl-[acyl-carrier protein] <=> trans-Dec-2-enoyl-[acp]. (3R)-3-Hydroxydecanoyl-[acyl-carrier protein] <=> trans-Dec-2-enoyl-[acp] + H2O (R04535, EC 4.2.1.59). Catalysed by 3-hydroxyacyl-[acyl-carrier-protein] dehydratase: fabZ.
(16) trans-Dec-2-enoyl-[acp] <=> Decanoyl-[acp]. Decanoyl-[acp] + NAD+ <=> trans-Dec-2-enoyl-[acp] + NADH + H+ (R04961, EC 1.3.1.9). Catalysed by enoyl-[acyl-carrier protein] reductase I: fabI. Alternatively: Decanoyl-[acp] + NADP+ <=> trans-Dec-2-enoyl-[acp] + NADPH + H+ (R04962, EC 1.3.1.10, 1.3.1.104). Catalysed by enoyl-[acyl-carrier protein] reductase I: fabI; enoyl-[acyl-carrier protein] reductase III: fabL.
(17) Decanoyl-[acp] + Malonyl-[acyl-carrier protein] <=> 3-Oxododecanoyl-[acp]. Decanoyl-[acp] + Malonyl-[acyl-carrier protein] <=> 3-Oxododecanoyl-[acp] + CO2 + Acyl-carrier protein (R04963, EC 2.3.1.179). Catalysed by 3-oxoacyl-[acyl-carrier-protein] synthase II: fabF, RRU94_18405.
(18) 3-Oxododecanoyl-[acp] <=> (3R)-3-Hydroxydodecanoyl-[acyl-carrier protein]. (3R)-3-Hydroxydodecanoyl-[acyl-carrier protein] + NADP+ <=> 3-Oxododecanoyl-[acp] + NADPH + H+ (R04964, EC 1.1.1.100). Catalysed by 3-oxoacyl-[acyl-carrier protein] reductase: RRU94_00340, RRU94_02000, RRU94_02665, RRU94_09435, RRU94_09440, RRU94_15590, RRU94_19305, fabG.
(19) (3R)-3-Hydroxydodecanoyl-[acyl-carrier protein] <=> trans-Dodec-2-enoyl-[acp]. (3R)-3-Hydroxydodecanoyl-[acyl-carrier protein] <=> trans-Dodec-2-enoyl-[acp] + H2O (R04965, EC 4.2.1.59). Catalysed by 3-hydroxyacyl-[acyl-carrier-protein] dehydratase: fabZ.
(20) trans-Dodec-2-enoyl-[acp] <=> Dodecanoyl-[acyl-carrier protein]. Dodecanoyl-[acyl-carrier protein] + NAD+ <=> trans-Dodec-2-enoyl-[acp] + NADH + H+ (R04724, EC 1.3.1.9). Catalysed by enoyl-[acyl-carrier protein] reductase I: fabI. Alternatively: Dodecanoyl-[acyl-carrier protein] + NADP+ <=> trans-Dodec-2-enoyl-[acp] + NADPH + H+ (R04725, EC 1.3.1.10, 1.3.1.104). Catalysed by enoyl-[acyl-carrier protein] reductase I: fabI; enoyl-[acyl-carrier protein] reductase III: fabL.
(21) Dodecanoyl-[acyl-carrier protein] + Malonyl-[acyl-carrier protein] <=> 3-Oxotetradecanoyl-[acp]. Dodecanoyl-[acyl-carrier protein] + Malonyl-[acyl-carrier protein] <=> 3-Oxotetradecanoyl-[acp] + CO2 + Acyl-carrier protein (R04726, EC 2.3.1.179). Catalysed by 3-oxoacyl-[acyl-carrier-protein] synthase II: fabF, RRU94_18405.
(22) 3-Oxotetradecanoyl-[acp] <=> (3R)-3-Hydroxytetradecanoyl-[acyl-carrier protein]. (3R)-3-Hydroxytetradecanoyl-[acyl-carrier protein] + NADP+ <=> 3-Oxotetradecanoyl-[acp] + NADPH + H+ (R04566, EC 1.1.1.100). Catalysed by 3-oxoacyl-[acyl-carrier protein] reductase: RRU94_00340, RRU94_02000, RRU94_02665, RRU94_09435, RRU94_09440, RRU94_15590, RRU94_19305, fabG.
(23) (3R)-3-Hydroxytetradecanoyl-[acyl-carrier protein] <=> trans-Tetradec-2-enoyl-[acp]. (3R)-3-Hydroxytetradecanoyl-[acyl-carrier protein] <=> trans-Tetradec-2-enoyl-[acp] + H2O (R04568, EC 4.2.1.59). Catalysed by 3-hydroxyacyl-[acyl-carrier-protein] dehydratase: fabZ.
(24) trans-Tetradec-2-enoyl-[acp] <=> Tetradecanoyl-[acp]. Tetradecanoyl-[acp] + NAD+ <=> trans-Tetradec-2-enoyl-[acp] + NADH + H+ (R04966, EC 1.3.1.9). Catalysed by enoyl-[acyl-carrier protein] reductase I: fabI. Alternatively: Tetradecanoyl-[acp] + NADP+ <=> trans-Tetradec-2-enoyl-[acp] + NADPH + H+ (R04967, EC 1.3.1.10, 1.3.1.104). Catalysed by enoyl-[acyl-carrier protein] reductase I: fabI; enoyl-[acyl-carrier protein] reductase III: fabL.
(25) Tetradecanoyl-[acp] + Malonyl-[acyl-carrier protein] <=> 3-Oxohexadecanoyl-[acp]. Tetradecanoyl-[acp] + Malonyl-[acyl-carrier protein] <=> 3-Oxohexadecanoyl-[acp] + CO2 + Acyl-carrier protein (R04968, EC 2.3.1.179). Catalysed by 3-oxoacyl-[acyl-carrier-protein] synthase II: fabF, RRU94_18405.
(26) 3-Oxohexadecanoyl-[acp] <=> (3R)-3-Hydroxypalmitoyl-[acyl-carrier protein]. (3R)-3-Hydroxypalmitoyl-[acyl-carrier protein] + NADP+ <=> 3-Oxohexadecanoyl-[acp] + NADPH + H+ (R04543, EC 1.1.1.100). Catalysed by 3-oxoacyl-[acyl-carrier protein] reductase: RRU94_00340, RRU94_02000, RRU94_02665, RRU94_09435, RRU94_09440, RRU94_15590, RRU94_19305, fabG.
(27) (3R)-3-Hydroxypalmitoyl-[acyl-carrier protein] <=> trans-Hexadec-2-enoyl-[acp]. (3R)-3-Hydroxypalmitoyl-[acyl-carrier protein] <=> trans-Hexadec-2-enoyl-[acp] + H2O (R04544, EC 4.2.1.59). Catalysed by 3-hydroxyacyl-[acyl-carrier-protein] dehydratase: fabZ.
(28) trans-Hexadec-2-enoyl-[acp] <=> Hexadecanoyl-[acp]. Hexadecanoyl-[acp] + NAD+ <=> trans-Hexadec-2-enoyl-[acp] + NADH + H+ (R04969, EC 1.3.1.9). Catalysed by enoyl-[acyl-carrier protein] reductase I: fabI. Alternatively: Hexadecanoyl-[acp] + NADP+ <=> trans-Hexadec-2-enoyl-[acp] + NADPH + H+ (R04970, EC 1.3.1.10, 1.3.1.104). Catalysed by enoyl-[acyl-carrier protein] reductase I: fabI; enoyl-[acyl-carrier protein] reductase III: fabL.

Reaction sequence 2:
(1) Acetyl-CoA + Oxaloacetate <=> Citrate. Citrate + CoA <=> Acetyl-CoA + H2O + Oxaloacetate (R00351, EC 2.3.3.1, 2.3.3.5). Catalysed by citrate synthase: citZ (RRU94_13345).
(2) Citrate <=> Isocitrate. Citrate <=> cis-Aconitate + H2O (R01325, EC 4.2.1.3). Catalysed by aconitate hydratase: acnA (RRU94_06385), acnA (RRU94_17530). Then: Isocitrate <=> cis-Aconitate + H2O (R01900, EC 4.2.1.3). Catalysed by aconitate hydratase: acnA. Alternatively: Citrate <=> Isocitrate (R01324, EC 4.2.1.3). Catalysed by aconitate hydratase: acnA.
(3) Isocitrate <=> 2-Oxoglutarate. Isocitrate + NADP+ <=> Oxalosuccinate + NADPH + H+ (R01899, EC 1.1.1.42). Catalysed by isocitrate dehydrogenase: icd (RRU94_13350), icd (RRU94_17070). Then: Oxalosuccinate <=> 2-Oxoglutarate + CO2 (R00268, EC 1.1.1.42). Catalysed by isocitrate dehydrogenase: icd. Alternatively: Isocitrate + NADP+ <=> 2-Oxoglutarate + CO2 + NADPH + H+ (R00267, EC 1.1.1.42). Catalysed by isocitrate dehydrogenase: icd.
(4) 2-Oxoglutarate + Enzyme N6-(lipoyl)lysine => [Dihydrolipoyllysine-residue succinyltransferase] S-succinyldihydrolipoyllysine. 2-Oxoglutarate + Thiamin diphosphate <=> 3-Carboxy-1-hydroxypropyl-ThPP + CO2 (R00621, EC 1.2.4.2). Catalysed by 2-oxoglutarate dehydrogenase E1 component: RRU94_16410. Then: 3-Carboxy-1-hydroxypropyl-ThPP + Enzyme N6-(lipoyl)lysine <=> [Dihydrolipoyllysine-residue succinyltransferase] S-succinyldihydrolipoyllysine + Thiamin diphosphate (R03316, EC 1.2.4.2). Catalysed by 2-oxoglutarate dehydrogenase E1 component: RRU94_16410. Alternatively: 2-Oxoglutarate + Enzyme N6-(lipoyl)lysine <=> [Dihydrolipoyllysine-residue succinyltransferase] S-succinyldihydrolipoyllysine + CO2 (R01700, EC 1.2.4.2). Catalysed by 2-oxoglutarate dehydrogenase E1 component: RRU94_16410.
(5) [Dihydrolipoyllysine-residue succinyltransferase] S-succinyldihydrolipoyllysine => Succinyl-CoA + Enzyme N6-(dihydrolipoyl)lysine. Succinyl-CoA + Enzyme N6-(dihydrolipoyl)lysine <=> CoA + [Dihydrolipoyllysine-residue succinyltransferase] S-succinyldihydrolipoyllysine (R02570, EC 2.3.1.61). Catalysed by 2-oxoglutarate dehydrogenase E2 component (dihydrolipoamide succinyltransferase): odhB (RRU94_16415).
(6) Enzyme N6-(dihydrolipoyl)lysine <=> Enzyme N6-(lipoyl)lysine. Enzyme N6-(dihydrolipoyl)lysine + NAD+ <=> Enzyme N6-(lipoyl)lysine + NADH + H+ (R07618, EC 1.8.1.4). Catalysed by dihydrolipoyl dehydrogenase: lpdA (RRU94_09390), lpdA (RRU94_14750), lpdA (RRU94_20295).
- Alternative to steps 4-5: 2-Oxoglutarate <=> Succinyl-CoA. 2 Reduced ferredoxin + Succinyl-CoA + CO2 + 2 H+ <=> 2 Oxidized ferredoxin + 2-Oxoglutarate + CoA (R01197, EC 1.2.7.11, 1.2.7.3). Catalysed by 2-oxoglutarate/2-oxoacid ferredoxin oxidoreductase subunit alpha: RRU94_19250; 2-oxoglutarate/2-oxoacid ferredoxin oxidoreductase subunit beta: RRU94_19245.
(7) Succinyl-CoA <=> Succinate. ATP + Succinate + CoA <=> ADP + Orthophosphate + Succinyl-CoA (R00405, EC 6.2.1.5). Catalysed by succinyl-CoA synthetase alpha subunit: sucD (RRU94_19690); succinyl-CoA synthetase beta subunit: sucC (RRU94_19695). Alternatively: Succinyl-CoA + Acetate <=> Acetyl-CoA + Succinate (R10343, EC 2.8.3.18). Catalysed by succinyl-CoA:acetate CoA-transferase: RRU94_09580.
(8) Succinate <=> Fumarate. Quinone + Succinate <=> Hydroquinone + Fumarate (R02164, EC 1.3.5.1). Catalysed by succinate dehydrogenase flavoprotein subunit: sdhA (RRU94_00710), sdhA (RRU94_13530); succinate dehydrogenase iron-sulfur subunit: sdhB (RRU94_00715), sdhB (RRU94_13535); succinate dehydrogenase cytochrome b subunit: RRU94_00705, RRU94_13525.
(9) Fumarate <=> (S)-Malate. (S)-Malate <=> Fumarate + H2O (R01082, EC 4.2.1.2). Catalysed by fumarate hydratase, class I: RRU94_21970; fumarate hydratase subunit alpha: RRU94_01735; fumarate hydratase subunit beta: RRU94_01730; fumarate hydratase, class II: fumC (RRU94_21615).
(10) (S)-Malate <=> Oxaloacetate. (S)-Malate + NAD+ <=> Oxaloacetate + NADH + H+ (R00342, EC 1.1.1.37). Catalysed by malate dehydrogenase: mdh (RRU94_13355). Alternatively: (S)-Malate + Quinone <=> Oxaloacetate + Hydroquinone (R00361, EC 1.1.5.4). Catalysed by malate dehydrogenase (quinone): RRU94_00930, RRU94_05720.

Reaction sequence 3 (genes listed for only part of it):
(1) GTP <=> Formamidopyrimidine nucleoside triphosphate. GTP + H2O <=> Formamidopyrimidine nucleoside triphosphate (R00428, EC 3.5.4.16). Catalysed by GTP cyclohydrolase IA: folE (RRU94_15100).
(2) Formamidopyrimidine nucleoside triphosphate <=> 2,5-Diaminopyrimidine nucleoside triphosphate. Formamidopyrimidine nucleoside triphosphate + H2O <=> 2,5-Diaminopyrimidine nucleoside triphosphate + Formate (R05046, EC 3.5.4.16). Catalysed by GTP cyclohydrolase IA: folE.
(3) 2,5-Diaminopyrimidine nucleoside triphosphate <=> 2,5-Diamino-6-(5'-triphosphoryl-3',4'-trihydroxy-2'-oxopentyl)-amino-4-oxopyrimidine (R05048, EC 3.5.4.16). Catalysed by GTP cyclohydrolase IA: folE.
(4) 2,5-Diamino-6-(5'-triphosphoryl-3',4'-trihydroxy-2'-oxopentyl)-amino-4-oxopyrimidine <=> 7,8-Dihydroneopterin 3'-triphosphate. 7,8-Dihydroneopterin 3'-triphosphate + H2O <=> 2,5-Diamino-6-(5'-triphosphoryl-3',4'-trihydroxy-2'-oxopentyl)-amino-4-oxopyrimidine (R04639, EC 3.5.4.16). Catalysed by GTP cyclohydrolase IA: folE.
(5) 7,8-Dihydroneopterin 3'-triphosphate <=> Dihydroneopterin phosphate. Reaction R04638. No gene is listed for this step.
(6) Dihydroneopterin phosphate <=> 7,8-Dihydroneopterin. Reaction R04621. No gene is listed for this step.
- Alternative to steps 5-6: 7,8-Dihydroneopterin 3'-triphosphate <=> 7,8-Dihydroneopterin. 7,8-Dihydroneopterin 3'-triphosphate + 3 H2O <=> 7,8-Dihydroneopterin + 3 Orthophosphate (R04620, EC 3.1.3.1). Catalysed by alkaline phosphatase: RRU94_05575, RRU94_07300.
(7) 7,8-Dihydroneopterin <=> 6-(Hydroxymethyl)-7,8-dihydropterin. 7,8-Dihydroneopterin <=> Glycolaldehyde + 6-(Hydroxymethyl)-7,8-dihydropterin (R03504, EC 4.1.2.25). Catalysed by 7,8-dihydroneopterin aldolase/epimerase/oxygenase: folB (RRU94_08080).
(8) 6-(Hydroxymethyl)-7,8-dihydropterin <=> 6-Hydroxymethyl-7,8-dihydropterin diphosphate. ATP + 6-(Hydroxymethyl)-7,8-dihydropterin <=> AMP + 6-Hydroxymethyl-7,8-dihydropterin diphosphate (R03503, EC 2.7.6.3). Catalysed by 2-amino-4-hydroxy-6-hydroxymethyldihydropteridine diphosphokinase: folK (RRU94_08075).
(9) From the product of step 7: 6-(Hydroxymethyl)-7,8-dihydropterin <=> Dihydropteroate. 6-(Hydroxymethyl)-7,8-dihydropterin + 4-Aminobenzoate <=> Dihydropteroate + H2O (R03066, EC 2.5.1.15). Catalysed by dihydropteroate synthase: folP (RRU94_08085).
(10) From the product of step 8: 6-Hydroxymethyl-7,8-dihydropterin diphosphate <=> Dihydropteroate. 6-Hydroxymethyl-7,8-dihydropterin diphosphate + 4-Aminobenzoate <=> Diphosphate + Dihydropteroate (R03067, EC 2.5.1.15). Catalysed by dihydropteroate synthase: folP.
(11) Dihydropteroate <=> Dihydrofolate. ATP + Dihydropteroate + L-Glutamate <=> ADP + Orthophosphate + Dihydrofolate (R02237, EC 6.3.2.12, 6.3.2.17). Catalysed by dihydrofolate synthase / folylpolyglutamate synthase: RRU94_13660.
(12) Dihydrofolate <=> Tetrahydrofolate. Tetrahydrofolate + NAD+ <=> Dihydrofolate + NADH + H+ (R00936, EC 1.5.1.3). Catalysed by dihydrofolate reductase: RRU94_15500. Alternatively: Tetrahydrofolate + NADP+ <=> Dihydrofolate + NADPH + H+ (R00939, EC 1.5.1.3). Catalysed by dihydrofolate reductase: RRU94_15500.

Reaction sequence 4:
(1) 5-Phospho-alpha-D-ribose 1-diphosphate + L-Glutamine <=> 5-Phosphoribosylamine. 5-Phosphoribosylamine + Diphosphate + L-Glutamate <=> L-Glutamine + 5-Phospho-alpha-D-ribose 1-diphosphate + H2O (R01072, EC 2.4.2.14). Catalysed by amidophosphoribosyltransferase: purF (RRU94_16135), purF (RRU94_22915).
(2) 5-Phosphoribosylamine <=> 5'-Phosphoribosylglycinamide. ATP + 5-Phosphoribosylamine + Glycine <=> ADP + Orthophosphate + 5'-Phosphoribosylglycinamide (R04144, EC 6.3.4.13). Catalysed by phosphoribosylamine---glycine ligase: purD (RRU94_22895).
(3) 5'-Phosphoribosylglycinamide <=> 5'-Phosphoribosyl-N-formylglycinamide. 10-Formyltetrahydrofolate + 5'-Phosphoribosylglycinamide <=> Tetrahydrofolate + 5'-Phosphoribosyl-N-formylglycinamide (R04325, EC 2.1.2.2). Catalysed by phosphoribosylglycinamide formyltransferase 1: purN (RRU94_22905). Alternatively: Formate + ATP + 5'-Phosphoribosylglycinamide <=> ADP + Orthophosphate + 5'-Phosphoribosyl-N-formylglycinamide (R06974, EC 6.3.1.21). Catalysed by phosphoribosylglycinamide formyltransferase 2: purT (RRU94_17285).
(4) 5'-Phosphoribosyl-N-formylglycinamide <=> 2-(Formamido)-N1-(5'-phosphoribosyl)acetamidine. ATP + 5'-Phosphoribosyl-N-formylglycinamide + L-Glutamine + H2O <=> ADP + Orthophosphate + 2-(Formamido)-N1-(5'-phosphoribosyl)acetamidine + L-Glutamate (R04463, EC 6.3.5.3). Catalysed by phosphoribosylformylglycinamidine synthase subunit PurS: purS (RRU94_22930); phosphoribosylformylglycinamidine synthase subunit PurQ / glutaminase: purQ (RRU94_22925); phosphoribosylformylglycinamidine synthase subunit PurL: purL (RRU94_22920).
(5) 2-(Formamido)-N1-(5'-phosphoribosyl)acetamidine <=> Aminoimidazole ribotide. ATP + 2-(Formamido)-N1-(5'-phosphoribosyl)acetamidine <=> ADP + Orthophosphate + Aminoimidazole ribotide (R04208, EC 6.3.3.1). Catalysed by phosphoribosylformylglycinamidine cyclo-ligase: purM (RRU94_22910).
(6) Aminoimidazole ribotide <=> 5-Carboxyamino-1-(5-phospho-D-ribosyl)imidazole. ATP + Aminoimidazole ribotide + HCO3- <=> ADP + Orthophosphate + 5-Carboxyamino-1-(5-phospho-D-ribosyl)imidazole (R07404, EC 6.3.4.18). Catalysed by 5-(carboxyamino)imidazole ribonucleotide synthase: purK (RRU94_22945).
(7) 5-Carboxyamino-1-(5-phospho-D-ribosyl)imidazole <=> 1-(5-Phospho-D-ribosyl)-5-amino-4-imidazolecarboxylate (R07405, EC 5.4.99.18). Catalysed by 5-(carboxyamino)imidazole ribonucleotide mutase: purE (RRU94_22950).
(8) 1-(5-Phospho-D-ribosyl)-5-amino-4-imidazolecarboxylate <=> 1-(5'-Phosphoribosyl)-5-amino-4-(N-succinocarboxamide)-imidazole. ATP + 1-(5-Phospho-D-ribosyl)-5-amino-4-imidazolecarboxylate + L-Aspartate <=> ADP + Orthophosphate + 1-(5'-Phosphoribosyl)-5-amino-4-(N-succinocarboxamide)-imidazole (R04591, EC 6.3.2.6). Catalysed by phosphoribosylaminoimidazole-succinocarboxamide synthase: RRU94_22935.
(9) 1-(5'-Phosphoribosyl)-5-amino-4-(N-succinocarboxamide)-imidazole <=> 1-(5'-Phosphoribosyl)-5-amino-4-imidazolecarboxamide. 1-(5'-Phosphoribosyl)-5-amino-4-(N-succinocarboxamide)-imidazole <=> Fumarate + 1-(5'-Phosphoribosyl)-5-amino-4-imidazolecarboxamide (R04559, EC 4.3.2.2). Catalysed by adenylosuccinate lyase: purB (RRU94_22940).
(10) 1-(5'-Phosphoribosyl)-5-amino-4-imidazolecarboxamide <=> 1-(5'-Phosphoribosyl)-5-formamido-4-imidazolecarboxamide. 10-Formyltetrahydrofolate + 1-(5'-Phosphoribosyl)-5-amino-4-imidazolecarboxamide <=> Tetrahydrofolate + 1-(5'-Phosphoribosyl)-5-formamido-4-imidazolecarboxamide (R04560, EC 2.1.2.3). Catalysed by phosphoribosylaminoimidazolecarboxamide formyltransferase / IMP cyclohydrolase: RRU94_04565, purH (RRU94_22900).
(11) 1-(5'-Phosphoribosyl)-5-formamido-4-imidazolecarboxamide <=> IMP. IMP + H2O <=> 1-(5'-Phosphoribosyl)-5-formamido-4-imidazolecarboxamide (R01127, EC 3.5.4.10). Catalysed by phosphoribosylaminoimidazolecarboxamide formyltransferase / IMP cyclohydrolase: RRU94_04565, purH.

Reaction sequence 5:
(1) beta-D-Glucose 6-phosphate <=> D-Glucono-1,5-lactone 6-phosphate. beta-D-Glucose 6-phosphate + NADP+ <=> D-Glucono-1,5-lactone 6-phosphate + NADPH + H+ (R02736, EC 1.1.1.363, 1.1.1.49). Catalysed by glucose-6-phosphate 1-dehydrogenase: zwf (RRU94_05950), zwf (RRU94_14815). Alternatively: beta-D-Glucose 6-phosphate + NAD+ <=> D-Glucono-1,5-lactone 6-phosphate + NADH + H+ (R10907, EC 1.1.1.363). Catalysed by glucose-6-phosphate 1-dehydrogenase: zwf.
(2) D-Glucono-1,5-lactone 6-phosphate <=> 6-Phospho-D-gluconate. D-Glucono-1,5-lactone 6-phosphate + H2O <=> 6-Phospho-D-gluconate (R02035, EC 3.1.1.31). Catalysed by 6-phosphogluconolactonase: RRU94_08930, RRU94_23565.
(3) 6-Phospho-D-gluconate <=> D-Ribulose 5-phosphate. 6-Phospho-D-gluconate + NADP+ <=> D-Ribulose 5-phosphate + CO2 + NADPH + H+ (R01528, EC 1.1.1.44). Catalysed by 6-phosphogluconate dehydrogenase: gnd (RRU94_02800), gnd (RRU94_05955), gndA (RRU94_10070). Alternatively: 6-Phospho-D-gluconate + NAD+ <=> D-Ribulose 5-phosphate + CO2 + NADH + H+ (R10221, EC 1.1.1.343). Catalysed by 6-phosphogluconate dehydrogenase: gnd, gndA.
(4) D-Ribulose 5-phosphate <=> D-Xylulose 5-phosphate (R01529, EC 5.1.3.1). Catalysed by ribulose-phosphate 3-epimerase: rpe (RRU94_02355), rpe (RRU94_03935), rpe (RRU94_19825).
(5) From the product of step 3: D-Ribulose 5-phosphate <=> D-Ribose 5-phosphate. D-Ribose 5-phosphate <=> D-Ribulose 5-phosphate (R01056, EC 5.3.1.6). Catalysed by ribose 5-phosphate isomerase A: rpiA (RRU94_23980); ribose 5-phosphate isomerase B: rpiB (RRU94_01480), rpiB (RRU94_02330), rpiB (RRU94_04130), rpiB (RRU94_06450), rpiB (RRU94_09875).
(6) D-Ribose 5-phosphate + D-Xylulose 5-phosphate <=> Sedoheptulose 7-phosphate + D-Glyceraldehyde 3-phosphate. Sedoheptulose 7-phosphate + D-Glyceraldehyde 3-phosphate <=> D-Ribose 5-phosphate + D-Xylulose 5-phosphate (R01641, EC 2.2.1.1). Catalysed by transketolase: tkt (RRU94_01490), RRU94_02375, RRU94_02380, RRU94_06410, RRU94_06415, tkt (RRU94_18040).
(7) Sedoheptulose 7-phosphate + D-Glyceraldehyde 3-phosphate <=> D-Erythrose 4-phosphate + D-Fructose 6-phosphate (R08575, EC 2.2.1.2). Catalysed by transaldolase: fsa (RRU94_01485), fsa (RRU94_09810).
(8) D-Erythrose 4-phosphate + D-Xylulose 5-phosphate <=> D-Fructose 6-phosphate + D-Glyceraldehyde 3-phosphate. D-Fructose 6-phosphate + D-Glyceraldehyde 3-phosphate <=> D-Erythrose 4-phosphate + D-Xylulose 5-phosphate (R01067, EC 2.2.1.1). Catalysed by transketolase: tkt, RRU94_02375, RRU94_02380, RRU94_06410, RRU94_06415.
(9) D-Fructose 6-phosphate <=> alpha-D-Glucose 6-phosphate. alpha-D-Glucose 6-phosphate <=> D-Fructose 6-phosphate (R13199, EC 5.3.1.9). Catalysed by glucose-6-phosphate isomerase: RRU94_12770.
(10) alpha-D-Glucose 6-phosphate <=> beta-D-Glucose 6-phosphate (R02739, EC 5.3.1.9). Catalysed by glucose-6-phosphate isomerase: RRU94_12770.

Reaction sequence 6:
(1) Pyruvate <=> (S)-2-Acetolactate. (S)-2-Acetolactate + CO2 <=> 2 Pyruvate (R00226, EC 2.2.1.6). Catalysed by acetolactate synthase I/II/III large subunit: RRU94_05550, ilvB (RRU94_21645); acetolactate synthase I/III small subunit: ilvN (RRU94_21640).
(2) (S)-2-Acetolactate <=> 3-Hydroxy-3-methyl-2-oxobutanoic acid (R05071, EC 1.1.1.86). Catalysed by ketol-acid reductoisomerase: ilvC (RRU94_21635).
(3) 3-Hydroxy-3-methyl-2-oxobutanoic acid => (R)-2,3-Dihydroxy-3-methylbutanoate. (R)-2,3-Dihydroxy-3-methylbutanoate + NADP+ <=> 3-Hydroxy-3-methyl-2-oxobutanoic acid + NADPH + H+ (R04440, EC 1.1.1.86). Catalysed by ketol-acid reductoisomerase: ilvC.
- Alternative to steps 2-3: (S)-2-Acetolactate => (R)-2,3-Dihydroxy-3-methylbutanoate. (R)-2,3-Dihydroxy-3-methylbutanoate + NADP+ <=> (S)-2-Acetolactate + NADPH + H+ (R04439, EC 1.1.1.86). Catalysed by ketol-acid reductoisomerase: ilvC.
(4) (R)-2,3-Dihydroxy-3-methylbutanoate <=> 3-Methyl-2-oxobutanoic acid. (R)-2,3-Dihydroxy-3-methylbutanoate <=> 3-Methyl-2-oxobutanoic acid + H2O (R04441, EC 4.2.1.9). Catalysed by dihydroxy-acid dehydratase: RRU94_04295, ilvD (RRU94_21650).
(5) 3-Methyl-2-oxobutanoic acid <=> L-Valine. L-Valine + 2-Oxoglutarate <=> 3-Methyl-2-oxobutanoic acid + L-Glutamate (R01214, EC 2.6.1.42). Catalysed by branched-chain amino acid aminotransferase: RRU94_17345.
(6) New starting compound: 2-Oxobutanoate <=> (S)-2-Aceto-2-hydroxybutanoate. Pyruvate + 2-Oxobutanoate <=> (S)-2-Aceto-2-hydroxybutanoate + CO2 (R08648, EC 2.2.1.6). Catalysed by acetolactate synthase I/II/III large subunit: RRU94_05550, ilvB; acetolactate synthase I/III small subunit: ilvN.
(7) (S)-2-Aceto-2-hydroxybutanoate <=> (R)-3-Hydroxy-3-methyl-2-oxopentanoate (R05069, EC 1.1.1.86). Catalysed by ketol-acid reductoisomerase: ilvC.
(8) (R)-3-Hydroxy-3-methyl-2-oxopentanoate => (R)-2,3-Dihydroxy-3-methylpentanoate. (R)-2,3-Dihydroxy-3-methylpentanoate + NADP+ <=> (R)-3-Hydroxy-3-methyl-2-oxopentanoate + NADPH + H+ (R05068, EC 1.1.1.86). Catalysed by ketol-acid reductoisomerase: ilvC.
(9) (R)-2,3-Dihydroxy-3-methylpentanoate <=> (S)-3-Methyl-2-oxopentanoic acid. (R)-2,3-Dihydroxy-3-methylpentanoate <=> (S)-3-Methyl-2-oxopentanoic acid + H2O (R05070, EC 4.2.1.9). Catalysed by dihydroxy-acid dehydratase: RRU94_04295, ilvD.
(10) (S)-3-Methyl-2-oxopentanoic acid <=> L-Isoleucine. L-Isoleucine + 2-Oxoglutarate <=> (S)-3-Methyl-2-oxopentanoic acid + L-Glutamate (R02199, EC 2.6.1.42). Catalysed by branched-chain amino acid aminotransferase: RRU94_17345.

Reaction sequence 7:
(1) L-Methionine <=> S-Adenosyl-L-methionine. Orthophosphate + Diphosphate + S-Adenosyl-L-methionine <=> ATP + L-Methionine + H2O (R00177, EC 2.5.1.6). Catalysed by S-adenosylmethionine synthetase: metK (RRU94_13005).
(2) S-Adenosyl-L-methionine <=> S-Adenosylmethioninamine. S-Adenosyl-L-methionine + H+ <=> S-Adenosylmethioninamine + CO2 (R00178, EC 4.1.1.50). Catalysed by S-adenosylmethionine decarboxylase: speD (RRU94_13390), speD (RRU94_21130).
(3) S-Adenosylmethioninamine <=> 5'-Methylthioadenosine. S-Adenosylmethioninamine + Putrescine <=> 5'-Methylthioadenosine + Spermidine (R01920, EC 2.5.1.16). Catalysed by spermidine synthase: speE (RRU94_01860), speE (RRU94_09730), RRU94_23460.
(4) 5'-Methylthioadenosine <=> 5-Methylthio-D-ribose. 5'-Methylthioadenosine + H2O <=> Adenine + 5-Methylthio-D-ribose (R01401, EC 3.2.2.9). Catalysed by adenosylhomocysteine nucleosidase: mtnN (RRU94_14085).
(5) 5-Methylthio-D-ribose <=> S-Methyl-5-thio-D-ribose 1-phosphate. ATP + 5-Methylthio-D-ribose <=> ADP + S-Methyl-5-thio-D-ribose 1-phosphate (R04143, EC 2.7.1.100). Catalysed by 5-methylthioribose kinase: mtnK (RRU94_12675).
- Alternative to steps 4-5: 5'-Methylthioadenosine <=> S-Methyl-5-thio-D-ribose 1-phosphate. 5'-Methylthioadenosine + Orthophosphate <=> Adenine + S-Methyl-5-thio-D-ribose 1-phosphate (R01402, EC 2.4.2.28). Catalysed by purine-nucleoside/S-methyl-5'-thioadenosine phosphorylase / adenosine deaminase: pgeF (RRU94_19990).
(6) S-Methyl-5-thio-D-ribose 1-phosphate <=> S-Methyl-5-thio-D-ribulose 1-phosphate (R04420, EC 5.3.1.23). Catalysed by methylthioribose-1-phosphate isomerase: mtnA (RRU94_12670).
(7) S-Methyl-5-thio-D-ribulose 1-phosphate <=> 2,3-Diketo-5-methylthiopentyl-1-phosphate. S-Methyl-5-thio-D-ribulose 1-phosphate <=> 2,3-Diketo-5-methylthiopentyl-1-phosphate + H2O (R07392, EC 4.2.1.109). Catalysed by methylthioribulose-1-phosphate dehydratase: RRU94_12695.
(8) 2,3-Diketo-5-methylthiopentyl-1-phosphate <=> 2-Hydroxy-3-keto-5-methylthiopentenyl-1-phosphate (R07393, EC 5.3.2.5). Catalysed by 2,3-diketo-5-methylthiopentyl-1-phosphate enolase: RRU94_12685.
(9) 2-Hydroxy-3-keto-5-methylthiopentenyl-1-phosphate <=> 1,2-Dihydroxy-5-(methylthio)pent-1-en-3-one. 2-Hydroxy-3-keto-5-methylthiopentenyl-1-phosphate + H2O <=> 1,2-Dihydroxy-5-(methylthio)pent-1-en-3-one + Orthophosphate (R07394, EC 3.1.3.87). Catalysed by 2-hydroxy-3-keto-5-methylthiopentenyl-1-phosphate phosphatase: RRU94_12690.
(10) 1,2-Dihydroxy-5-(methylthio)pent-1-en-3-one <=> 4-Methylthio-2-oxobutanoic acid. 1,2-Dihydroxy-5-(methylthio)pent-1-en-3-one + Oxygen <=> 4-Methylthio-2-oxobutanoic acid + Formate (R07364, EC 1.13.11.54). Catalysed by 1,2-dihydroxy-3-keto-5-methylthiopentene dioxygenase: RRU94_12700.
(11) 4-Methylthio-2-oxobutanoic acid => L-Methionine. L-Glutamine + 4-Methylthio-2-oxobutanoic acid <=> 2-Oxoglutaramate + L-Methionine (R12507, EC 2.6.1.117). Catalysed by L-glutamine---4-(methylsulfanyl)-2-oxobutanoate aminotransferase: RRU94_12680.

Reaction sequence 8:
(1) alpha-D-Glucose <=> alpha-D-Glucose 6-phosphate. ATP + alpha-D-Glucose <=> ADP + alpha-D-Glucose 6-phosphate (R01786, EC 2.7.1.2). Catalysed by glucokinase: RRU94_02245, RRU94_14480.
(2) alpha-D-Glucose 6-phosphate <=> D-Fructose 6-phosphate. Reaction R13199 (RRU94_12770), as in step 9 of reaction sequence 5.

This pathway is Metabolic pathways - Domibacillus sp. DTU_2020_1001157_1_SI_ALB_TIR_016.
KEGG pathway dom01100
Class: Pathway map
